PS_utrecht_gapfilled_RCH2-fructose (NJPBioInfoProjects/bf768_final_project_psimiae_database): Amino sugar and nucleotide sugar metabolism
Organism: an organism or community that the file does not name
3 reactions.
The model file names no subsystems; reactions are grouped by the subsystem or pathway that their identifiers have in BiGG, VMH, KEGG or MetaCyc, so a group may be only a fragment of its pathway.

1. Phosphoenolpyruvate:UDP-N-acetyl-D-glucosamine 1-carboxyvinyl-transferase (rxn00461_c0), EC 2.5.1.7
   Phosphoenolpyruvate + UDP-N-acetylglucosamine -> Phosphate + UDP-N-acetylglucosamine enolpyruvate  (cytosol)

2. UDP-N-acetylmuramate:NADP+ oxidoreductase (rxn02285_c0), EC 1.1.1.158, 1.3.1.98
   UDP-N-acetylglucosamine enolpyruvate + H+ + NADPH -> UDP-MurNAc + NADP  (cytosol)

3. Acetyl-CoA:D-glucosamine-1-phosphate N-acetyltransferase (rxn03638_c0), EC 2.3.1.157
   D-Glucosamine1-phosphate + Acetyl-CoA -> H+ + N-Acetyl-D-glucosamine1-phosphate + CoA  (cytosol)